# Chloroalkane and chloroalkene degradation - Escherichia coli O6:K15:H31 536 (UPEC)
KEGG pathway ecp00625
Organism: Escherichia coli O6:K15:H31 536 (UPEC) (Prokaryotes > Bacteria > Enterobacteria > Escherichia)
The steps and any description are KEGG's general ones. This genome's genes are matched to them by orthology.
Class: Metabolism > Xenobiotics biodegradation and metabolism

Reactions
  trans-3-Chloro-2-propene-1-ol => trans-3-Chloroallyl aldehyde. trans-3-Chloro-2-propene-1-ol + NAD+ <=> trans-3-Chloroallyl aldehyde + NADH + H+ (R05233, EC 1.1.1.1). Catalysed by S-(hydroxymethyl)glutathione dehydrogenase / alcohol dehydrogenase: ECP_0421; acetaldehyde dehydrogenase / alcohol dehydrogenase: ECP_1287; alcohol dehydrogenase, propanol-preferring: ECP_1480; alcohol dehydrogenase: ECP_3691.
  cis-3-Chloro-2-propene-1-ol => cis-3-Chloroallyl aldehyde. cis-3-Chloro-2-propene-1-ol + NAD+ <=> cis-3-Chloroallyl aldehyde + NADH + H+ (R05234, EC 1.1.1.1). Catalysed by S-(hydroxymethyl)glutathione dehydrogenase / alcohol dehydrogenase: ECP_0421; acetaldehyde dehydrogenase / alcohol dehydrogenase: ECP_1287; alcohol dehydrogenase, propanol-preferring: ECP_1480; alcohol dehydrogenase: ECP_3691.
